# Cardiolipin Biosynthesis CL(20:5(5Z,8Z,11Z,14Z,17Z)/18:1(9Z)/20:5(5Z,8Z,11Z,14Z,17Z)/22:6(4Z,7Z,10Z,13Z,16Z,19Z)) (SMP0321548)

Organism: Mus musculus
Category: Metabolite Pathway / Metabolic

## Description
Cardiolipin (CL) is an important component of the inner mitochondrial membrane where it constitutes about 20% of the total lipid composition. It is essential for the optimal function of numerous enzymes that are involved in mitochondrial energy metabolism (Wikipedia). Cardiolipin biosynthesis occurs mainly in the mitochondria, but there also exists an alternative synthesis route for CDP-diacylglycerol that takes place in the endoplasmic reticulum. This second route may supplement this pathway. All membrane-localized enzymes are coloured dark green in the image. First, dihydroxyacetone phosphate (or glycerone phosphate) from glycolysis is used by the cytosolic enzyme glycerol-3-phosphate dehydrogenase [NAD(+)] to synthesize sn-glycerol 3-phosphate. Second, the mitochondrial outer membrane enzyme glycerol-3-phosphate acyltransferase esterifies an acyl-group to the sn-1 position of sn-glycerol 3-phosphate to form 1-acyl-sn-glycerol 3-phosphate (lysophosphatidic acid or LPA). Third, the enzyme 1-acyl-sn-glycerol-3-phosphate acyltransferase converts LPA into phosphatidic acid (PA or 1,2-diacyl-sn-glycerol 3-phosphate) by esterifying an acyl-group to the sn-2 position of the glycerol backbone. PA is then transferred to the inner mitochondrial membrane to continue cardiolipin synthesis. Fourth, magnesium-dependent phosphatidate cytidylyltransferase catalyzes the conversion of PA into CDP-diacylglycerol. Fifth, CDP-diacylglycerol--glycerol-3-phosphate 3-phosphatidyltransferase synthesizes phosphatidylglycerophosphate (PGP). Sixth, phosphatidylglycerophosphatase and protein-tyrosine phosphatase dephosphorylates PGP to form phosphatidylglycerol (PG). Last, cardiolipin synthase catalyzes the synthesis of cardiolipin by transferring a phosphatidyl group from a second CDP-diacylglycerol to PG. It requires a divalent metal cation cofactor.

## References
PMID 3027100, PMID 3755721, PMID 3015943, PMID 1721057, PMID 16682971, PMID 16141072